Organism: Chlorobium limicola
Category: Metabolite Pathway / Metabolic
Propagated by homology from SMP0653493

Description
The metabolism of 1-Acyl-sn-glycero-3-phosphoethanolamine compounds represents a tightly coordinated sequence of biosynthetic and degradative processes that connect lipid metabolism with central carbon pathways such as glycolysis. The pathway typically begins with the formation of glycerol 3-phosphate, generated through the NADPH-dependent reduction of dihydroxyacetone phosphate (DHAP) by glycerol-3-phosphate dehydrogenase, linking the lipid pathway to glycolytic intermediates. This glycerol 3-phosphate then serves as a foundational scaffold for phospholipid biosynthesis. In the first acylation step, glycerol-3-phosphate acyltransferase transfers an acyl group from a corresponding acyl-CoA (such as lauroyl-, myristoyl-, or palmitoyl-CoA) to the sn-1 position, producing a lysophosphatidic acid (LysoPA) species. A second acyl chain, typically unsaturated, is added at the sn-2 position by 1-acylglycerol-3-phosphate O-acyltransferase, forming a fully acylated phosphatidic acid (PA). This PA is then activated by CDP-diglyceride synthetase using cytidine triphosphate (CTP) to yield CDP-diacylglycerol (CDP-DG), a key intermediate in the biosynthesis of phospholipids. Through the action of phosphatidylserine synthase, L-serine is incorporated to form phosphatidylserine (PS), which is subsequently decarboxylated by phosphatidylserine decarboxylase to produce phosphatidylethanolamine (PE). This PE can then undergo N-acylation of its ethanolamine headgroup, catalyzed by phospholipase A1, which transfers an additional acyl group (often saturated) from an acyl-CoA to form 1-Acyl-sn-glycero-3-phosphoethanolamine (N-acyl-PE). At this point, the N-acyl-PE molecule may function as a membrane-associated signaling or structural lipid. However, it can also be routed back into central metabolism. Glycerophosphoryl diester phosphodiesterase hydrolyzes the compound to yield 1-acyl-sn-glycerol 3-phosphate, ethanolamine, and a proton. The liberated ethanolamine is further catabolized by ethanolamine ammonia-lyase, which converts it into acetaldehyde and ammonia. Acetaldehyde is then oxidized by acetaldehyde dehydrogenase in the presence of NAD⁺ and Coenzyme A to form acetyl-CoA, a core metabolic intermediate that feeds directly into the TCA cycle or glycolysis via the acetyl-CoA.

Pathway: 1-Acyl-sn-glycero-3-phosphoglycerol (N-C12:0) metabolism (SMP0693266)